1352.8996 (emmamglass/Bacterial_Pathogens_GENRE_Database): Monoterpenoid biosynthesis
Organism: Enterococcus faecium
3 reactions and 1 gene.
The model file names no subsystems; reactions are grouped by the subsystem or pathway that their identifiers have in BiGG, VMH, KEGG or MetaCyc, so a group may be only a fragment of its pathway.

1. (-)-Limonene,NADPH:oxygen oxidoreductase (6-hydroxylating), EC 1.14.13.48
   Limonene + NADPH + O2 + H+ => (-)-trans-Carveol + H2O + NADP  (cytosol)
   Genes: ag:AAC25032

2. Carveol Dehydrogenase, EC 1.1.1.243
   NADP + (-)-trans-Carveol <=> Carvol + NADPH + H+  (cytosol)
   Genes: ag:AAC25032

3. (-)-Limonene,NADPH:oxygen oxidoreductase (7-hydroxylating), EC 1.14.13.49
   NADPH + O2 + H+ + Limonene => Perillyl alcohol + H2O + NADP  (cytosol)
   Genes: ag:AAC25032